1391_or_mb1_mdr_rdr_dp_mb2_lib_bz_fix (JorgeAEP/JorgeEspejel_MasterThesis): Transport, extracellular
Organism: an organism or community that the file does not name
42 reactions and 26 genes.
The model file names no subsystems; reactions are grouped by the subsystem or pathway that their identifiers have in BiGG, VMH, KEGG or MetaCyc, so a group may be only a fragment of its pathway.

reaction | equation | compartment | EC | gene rule | PMID
ABTt: L arabinitol transport via passive diffusion | L Arabinitol [extracellular space] ⇌ L Arabinitol [cytosol] | several | - | - | -
ACALDt: Acetaldehyde reversible transport | Acetaldehyde [extracellular space] ⇌ Acetaldehyde [cytosol] | several | - | none (spontaneous) | -
ACGLUtd: Transport of N-Acetyl-L-Glutamate, Diffusion | N-Acetyl-L-glutamate [cytosol] ⇌ N-Acetyl-L-glutamate [extracellular space] | several | - | - | -
ARGt2r: L arganine reversible transport via proton symport | L-Arginine [extracellular space] + H+ [extracellular space] → L-Arginine [cytosol] + H+ [cytosol] | several | - | OHNHND_02015 or (OHNHND_02015 and OHNHND_02165) | -
ARGt5r: ARGtiDF | L-Arginine [extracellular space] ⇌ L-Arginine [cytosol] | several | - | OHNHND_02015 | -
BZt: Benzoate transport (diffusion) | Benzoate [extracellular space] ⇌ Benzoate [cytosol] | several | - | none (spontaneous) | -
CO2t: CO2 transporter via diffusion | CO2 [extracellular space] ⇌ CO2 [cytosol] | several | - | none (spontaneous) | -
DRIBabc: Deoxyribose transport via ABC system | ATP [cytosol] + Deoxyribose [extracellular space] + H2O [cytosol] → ADP [cytosol] + Deoxyribose [cytosol] + H+ [cytosol] + Phosphate [cytosol] | several | - | OHNHND_01273 | -
ETHAt: Ethanolamine transport via diffusion  extracellular | Ethanolamine [extracellular space] ⇌ Ethanolamine [cytosol] | several | - | - | -
FE2t: Iron  II  transport | Fe2+ [extracellular space] → Fe2+ [cytosol] | several | - | OHNHND_00108 or OHNHND_00229 or OHNHND_00985 or OHNHND_01958 or OHNHND_03576 | -
FORGLUt: Transport of N-Formimidoyl-L-Glutamate | N-Formimidoyl-L-glutamate [cytosol] ⇌ N-Formimidoyl-L-glutamate [extracellular space] | several | - | - | -
FUMt2_2: Fumarate transport via proton symport (2 H) | Fumarate [extracellular space] + 2 H+ [extracellular space] → Fumarate [cytosol] + 2 H+ [cytosol] | several | - | OHNHND_04388 | -
GCALDt: Glycoaldehydye reversible transport | Glycolaldehyde [extracellular space] ⇌ Glycolaldehyde [cytosol] | several | - | - | -
GLCt2: D-glucose transport in via proton symport | D-Glucose [extracellular space] + H+ [extracellular space] → D-Glucose [cytosol] + H+ [cytosol] | several | - | OHNHND_00527 or OHNHND_01144 or OHNHND_01275 or OHNHND_04046 | -
GLYALDt: Glyceraldehyde facilitated diffusion | D-Glyceraldehyde [extracellular space] ⇌ D-Glyceraldehyde [cytosol] | several | - | OHNHND_04689 | -
GLYCLTt: Glycolate transport via diffusion | Glycolate [extracellular space] ⇌ Glycolate [cytosol] | several | - | - | -
GLYCt: Glycerol transport via channel | Glycerol [cytosol] ⇌ Glycerol [extracellular space] | several | - | OHNHND_04689 | -
GUAt: Guanine transport | Guanine [extracellular space] ⇌ Guanine [cytosol] | several | - | OHNHND_00252 | -
H2Ot: H2O transport via diffusion | H2O [extracellular space] ⇌ H2O [cytosol] | several | - | OHNHND_01144 (can also be spontaneous) | -
HMR_9638: HMR 9638 | 4-Aminobutanal [cytosol] ⇌ 4-Aminobutanal [extracellular space] | several | - | - | -
Kt2r: Potassium reversible transport  via proton symport | H+ [extracellular space] + Potassium [extracellular space] → H+ [cytosol] + Potassium [cytosol] | several | - | OHNHND_00604 | -
LCTSt: Lactose transport via proton symport | H+ [extracellular space] + Lactose [extracellular space] → H+ [cytosol] + Lactose [cytosol] | several | - | - | -
LYSt5r: LYStiDF | L-Lysine [extracellular space] ⇌ L-Lysine [cytosol] | several | - | OHNHND_02015 | -
MALt2_2: Malate transport via proton symport (2 H) | 2 H+ [extracellular space] + L-Malate [extracellular space] → 2 H+ [cytosol] + L-Malate [cytosol] | several | - | OHNHND_04388 | -
MANt2: D mannose transport in via proton symport | H+ [extracellular space] + D-Mannose [extracellular space] → H+ [cytosol] + D-Mannose [cytosol] | several | - | OHNHND_01275 | -
NACt: Nicotinic acid transport | Nicotinate [extracellular space] ⇌ Nicotinate [cytosol] | several | - | - | -
NAt: Sodium transport (uniport) | Sodium [extracellular space] → Sodium [cytosol] | several | - | OHNHND_01144 or OHNHND_02987 | -
NAt3_1: Sodium proton antiporter  HNA is 11 | H+ [extracellular space] + Sodium [cytosol] → H+ [cytosol] + Sodium [extracellular space] | several | - | OHNHND_00884 or OHNHND_02890 | -
NH4t: Ammonia reversible transport | Ammonium [extracellular space] ⇌ Ammonium [cytosol] | several | - | OHNHND_01352 or OHNHND_02175 | -
NOt: NO transport (diffusion) | Nitric oxide [extracellular space] ⇌ Nitric oxide [cytosol] | several | - | - | -
OCDCEAt: Octadecenoate  n C181  transport in via uniport | Octadecenoate (n-C18:1) [extracellular space] ⇌ Octadecenoate (n-C18:1) [cytosol] | several | - | - | -
PACALDt: Phenylacetaldehyde transport  extracellular | Phenylacetaldehyde [cytosol] ⇌ Phenylacetaldehyde [extracellular space] | several | - | - | -
PIt2r: Phosphate reversible transport via symport | H+ [extracellular space] + Phosphate [extracellular space] → H+ [cytosol] + Phosphate [cytosol] | several | - | OHNHND_02667 | -
PROt2r: L proline reversible transport via proton symport | H+ [extracellular space] + L-Proline [extracellular space] → H+ [cytosol] + L-Proline [cytosol] | several | - | OHNHND_01443 | -
PYDXNtr: Pyridoxine transport via diffusion | Pyridoxine [extracellular space] ⇌ Pyridoxine [cytosol] | several | - | - | -
SPMDt3i: Spermidine transport in via proton antiport | H+ [extracellular space] + Spermidine [cytosol] → H+ [cytosol] + Spermidine [extracellular space] | several | - | OHNHND_04189 or OHNHND_04627 | -
SUCCt2r: Succinate transport via proton symport | H+ [extracellular space] + Succinate [extracellular space] → H+ [cytosol] + Succinate [cytosol] | several | - | OHNHND_04388 | -
THYMt: Thymine reversible transport via facilated diffusion | Thymine [extracellular space] ⇌ Thymine [cytosol] | several | - | OHNHND_00252 | -
URAt: Uracil transport via facilated diffusion | Uracil [extracellular space] ⇌ Uracil [cytosol] | several | - | OHNHND_00252 | -
UREAt: Urea transport via facilitate diffusion | Urea [extracellular space] ⇌ Urea [cytosol] | several | - | OHNHND_01144 | -
ORNt: Ornithine transport via diffusion | Ornithine [extracellular space] ⇌ Ornithine [cytosol] | several | - | OHNHND_02015 | -
PTRCORNt7: Putrescine/ornithine antiporter | Ornithine [cytosol] + Putrescine [extracellular space] ⇌ Ornithine [extracellular space] + Putrescine [cytosol] | several | - | OHNHND_02048 | -

Genes: OHNHND_02015, OHNHND_02165, OHNHND_01273, OHNHND_00108, OHNHND_00229, OHNHND_00985, OHNHND_01958, OHNHND_03576, OHNHND_04388, OHNHND_00527, OHNHND_01144, OHNHND_01275, OHNHND_04046, OHNHND_04689, OHNHND_00252, OHNHND_00604, OHNHND_02987, OHNHND_00884, OHNHND_02890, OHNHND_01352, OHNHND_02175, OHNHND_02667, OHNHND_01443, OHNHND_02048, OHNHND_04189, OHNHND_04627